Pathway: Exopolysaccharide biosynthesis - Methanobacterium sp. MB1
KEGG pathway meth00543
Organism: Methanobacterium sp. MB1 (Prokaryotes > Archaea > Methanobacteriota > Methanobacterium)
Projected from a reference pathway through KEGG orthologs, so not all of it need apply to this organism.
Class: Metabolism > Glycan biosynthesis and metabolism

Extracellular polysaccharides or exopolysaccharides (EPS) are diverse macromolecules synthesized by microorganisms and secreted into the surrounding environment. Major parts of biofilms for bacterial communities are formed by exopolysaccharides, such as colonic acid, alginate, Psl polysaccharide, poly-N-acetyl-glucosamine and vibrio polysaccharide. Other examples of EPSs include amylovoran and stewartan in plant-pathogenic bacteria, as well as industrially used xanthan.

Genes:
- cysE (MBMB1_1165): Serine acetyltransferase [K00640; EC 2.3.1.30]
